iEco1339_MG1655 (cslavenc/allofbiologyateth): Exchange and demand reactions
Organism: Escherichia coli str. K-12 substr. MG1655
1 reaction.

Boundary reactions, extracellular, leaves the system: cis-dihydrodiol derivative of phenylacetyl-CoA.